227945.7 (emmamglass/ProbioticsAndWomensHealth): Lysine biosynthesis
Organism: Lactobacillus ultunensis
9 reactions and 13 genes.
The model file names no subsystems; reactions are grouped by the subsystem or pathway that their identifiers have in BiGG, VMH, KEGG or MetaCyc, so a group may be only a fragment of its pathway.
Gene identifiers with a prefix, such as lac:LBA0937, appear to be sequence matches in KEGG and can belong to other species.

1. Acetyl-L,L-diaminopimelate aminotransferase, EC 2.6.1.-
   2-Oxoglutarate + N-acetyl-LL-2,6-diaminopimelate <=> L-Glutamate + L-2-Acetamido-6-oxopimelate  (cytosol)
   Genes: lac:LBA0937 or lay:LAB52_02565 or lay:LAB52_04280

2. Acetyl-CoA:L-2,3,4,5-tetrahydrodipicolinate N2-acetyltransferase, EC 2.3.1.89
   tetrahydrodipicolinate + H2O + Acetyl-CoA <=> L-2-Acetamido-6-oxopimelate + CoA  (cytosol)
   Genes: lai:LAC30SC_04280

3. N6-Acetyl-LL-2,6-diaminoheptanedioate amidohydrolase, EC 3.5.1.47
   N-acetyl-LL-2,6-diaminopimelate + H2O <=> LL-2,6-Diaminopimelate + Acetate  (cytosol)
   Genes: lhl:LBHH_1252

4. DAPE, EC 5.1.1.7
   LL-2,6-Diaminopimelate <=> meso-2,6-Diaminopimelate  (cytosol)
   Genes: lhl:LBHH_1256

5. DAP-decarboxylase, EC 4.1.1.20
   meso-2,6-Diaminopimelate + H+ => L-Lysine + CO2  (cytosol)
   Genes: lay:LAB52_04255

6. Udp-N-Acetylmuramoyl-L-Alanyl-D-Glutamate:(L)-Meso-2,6-Diaminoheptanedioate Gamma-Ligase (Adp-Forming), EC 6.3.2.13
   UDP-N-acetylmuramoyl-L-alanyl-D-glutamate + ATP + meso-2,6-Diaminopimelate => UDP-N-acetylmuramoyl-L-alanyl-D-gamma-glutamyl-meso-2-6-diaminopimelate + ADP + Phosphate + H+  (cytosol)
   Genes: lac:LBA1818

7. UDP-N-acetylmuramoyl-L-alanyl-D-glutamyl-meso-2,6-diaminopimeloyl-D-alanyl-D-alanine synthetase, EC 6.3.2.10, 6.3.2.15
   Ala-Ala + UDP-N-acetylmuramoyl-L-alanyl-D-gamma-glutamyl-meso-2-6-diaminopimelate + ATP <=> UDP-N-acetylmuramoyl-L-alanyl-D-glutamyl-6-carboxy-L-lysyl-D-alanyl- D-alanine + ADP + Phosphate + H+  (cytosol)
   Genes: lai:LAC30SC_01245 or rix:RO1_38170 or slac:SKTS_14590 or halk:CUU95_12670

8. (S)-2,3,4,5-tetrahydropyridine-2,6-dicarboxylate:NAD(P)+ oxidoreductase, EC 1.3.1.26
   NAD + tetrahydrodipicolinate <=> Dihydrodipicolinate + NADH + H+  (cytosol)
   Genes: lhl:LBHH_1250

9. (S)-2,3,4,5-tetrahydropyridine-2,6-dicarboxylate:NAD(P)+ oxidoreductase, EC 1.3.1.26
   NADP + tetrahydrodipicolinate <=> NADPH + H+ + Dihydrodipicolinate  (cytosol)
   Genes: lhl:LBHH_1250

Genes: lac:LBA0937, lay:LAB52_02565, lay:LAB52_04280, lai:LAC30SC_01245, rix:RO1_38170, slac:SKTS_14590, halk:CUU95_12670, lay:LAB52_04255, lhl:LBHH_1252, lai:LAC30SC_04280, lac:LBA1818, lhl:LBHH_1250, lhl:LBHH_1256